A KEGG organism pathway
Organism: Echinops telfairi (small Madagascar hedgehog) (Eukaryotes > Animals > Mammals > other Eutheria) (part 6 of 14)
Projected from a reference pathway through KEGG orthologs, so not all of it need apply to this organism.

Reaction sequence 92 (genes listed for only part of it):
3) 7alpha-Hydroxycholest-4-en-3-one <=> 4-Cholesten-7alpha,12alpha-diol-3-one. 7alpha-Hydroxycholest-4-en-3-one + [Reduced NADPH---hemoprotein reductase] + Oxygen <=> 4-Cholesten-7alpha,12alpha-diol-3-one + [Oxidized NADPH---hemoprotein reductase] + H2O (R04826, EC 1.14.14.139). Catalysed by sterol 12-alpha-hydroxylase: 101641635.
4) 4-Cholesten-7alpha,12alpha-diol-3-one <=> 7alpha,12alpha-Dihydroxy-5beta-cholestan-3-one. Reaction R04823. No gene is listed for this step.
5) 7alpha,12alpha-Dihydroxy-5beta-cholestan-3-one <=> 3alpha,7alpha,12alpha-Trihydroxy-5beta-cholestane. Reaction R04824 or R04825. No gene is listed for this step.
6) 3alpha,7alpha,12alpha-Trihydroxy-5beta-cholestane <=> 3alpha,7alpha,12alpha,26-Tetrahydroxy-5beta-cholestane. 3alpha,7alpha,12alpha-Trihydroxy-5beta-cholestane + Oxygen + 2 H+ + 2 Reduced adrenal ferredoxin <=> 3alpha,7alpha,12alpha,26-Tetrahydroxy-5beta-cholestane + H2O + 2 Oxidized adrenal ferredoxin (R04807, EC 1.14.15.15). Catalysed by cholestanetriol 26-monooxygenase: 101661290.
7) 3alpha,7alpha,12alpha,26-Tetrahydroxy-5beta-cholestane <=> 3alpha,7alpha,12alpha-Trihydroxy-5beta-cholestan-26-al (R08759, EC 1.14.15.15). Catalysed by cholestanetriol 26-monooxygenase: 101661290.
8) 3alpha,7alpha,12alpha-Trihydroxy-5beta-cholestan-26-al <=> 3alpha,7alpha,12alpha-Trihydroxy-5beta-cholestanoate. 3alpha,7alpha,12alpha-Trihydroxy-5beta-cholestan-26-al + Oxygen + 2 H+ + 2 Reduced adrenal ferredoxin <=> 3alpha,7alpha,12alpha-Trihydroxy-5beta-cholestanoate + H2O + 2 Oxidized adrenal ferredoxin (R08761, EC 1.14.15.15). Catalysed by cholestanetriol 26-monooxygenase: 101661290.
9) 3alpha,7alpha,12alpha-Trihydroxy-5beta-cholestanoate <=> (25R)-3alpha,7alpha,12alpha-Trihydroxy-5beta-cholestan-26-oyl-CoA. 3alpha,7alpha,12alpha-Trihydroxy-5beta-cholestanoate + ATP + CoA <=> (25R)-3alpha,7alpha,12alpha-Trihydroxy-5beta-cholestan-26-oyl-CoA + AMP + Diphosphate (R08733, EC 6.2.1.7). Catalysed by solute carrier family 27 (fatty acid transporter), member 5: SLC27A5.
10) (25R)-3alpha,7alpha,12alpha-Trihydroxy-5beta-cholestan-26-oyl-CoA <=> (25S)-3alpha,7alpha,12alpha-Trihydroxy-5beta-cholestan-26-oyl-CoA (R08734, EC 5.1.99.4). Catalysed by alpha-methylacyl-CoA racemase: AMACR (101639482).
11) (25S)-3alpha,7alpha,12alpha-Trihydroxy-5beta-cholestan-26-oyl-CoA <=> (24E)-3alpha,7alpha,12alpha-Trihydroxy-5beta-cholest-24-enoyl-CoA. Reaction R08735 (ACOX2), as in step 1 of reaction sequence 21.
12) (24E)-3alpha,7alpha,12alpha-Trihydroxy-5beta-cholest-24-enoyl-CoA <=> (24R,25R)-3alpha,7alpha,12alpha,24-Tetrahydroxy-5beta-cholestanoyl-CoA. Reaction R04813 (HSD17B4, 101644420), as in step 2 of reaction sequence 21.
13) (24R,25R)-3alpha,7alpha,12alpha,24-Tetrahydroxy-5beta-cholestanoyl-CoA <=> 3alpha,7alpha,12alpha-Trihydroxy-5beta-24-oxocholestanoyl-CoA. Reaction R04812 (HSD17B4, 101644420), as in step 3 of reaction sequence 21.
14) 3alpha,7alpha,12alpha-Trihydroxy-5beta-24-oxocholestanoyl-CoA <=> Choloyl-CoA. Reaction R03719 (SCP2), as in step 4 of reaction sequence 21.
15) Choloyl-CoA <=> Cholic acid. Choloyl-CoA + H2O <=> Cholic acid + CoA (R07296, EC 3.1.2.27). Catalysed by bile acid-CoA:amino acid N-acyltransferase: 101654639, 101654956; acyl-CoA thioesterase 8: ACOT8 (101655607).
16) From the product of step 2: 7alpha-Hydroxycholest-4-en-3-one <=> 7alpha-Hydroxy-5beta-cholestan-3-one. Reaction R04817. No gene is listed for this step.
17) 7alpha-Hydroxy-5beta-cholestan-3-one <=> 3alpha,7alpha-Dihydroxy-5beta-cholestane. Reaction R04818 or R04819. No gene is listed for this step.
18) 3alpha,7alpha-Dihydroxy-5beta-cholestane <=> 3alpha,7alpha,26-Trihydroxy-5beta-cholestane. 3alpha,7alpha-Dihydroxy-5beta-cholestane + Oxygen + 2 H+ + 2 Reduced adrenal ferredoxin <=> 3alpha,7alpha,26-Trihydroxy-5beta-cholestane + H2O + 2 Oxidized adrenal ferredoxin (R04806, EC 1.14.15.15). Catalysed by cholestanetriol 26-monooxygenase: 101661290.
19) 3alpha,7alpha,26-Trihydroxy-5beta-cholestane <=> 3alpha,7alpha-Dihydroxy-5beta-cholestan-26-al (R08758, EC 1.14.15.15). Catalysed by cholestanetriol 26-monooxygenase: 101661290.
20) 3alpha,7alpha-Dihydroxy-5beta-cholestan-26-al <=> 3alpha,7alpha-Dihydroxy-5beta-cholestanate. 3alpha,7alpha-Dihydroxy-5beta-cholestan-26-al + Oxygen + 2 H+ + 2 Reduced adrenal ferredoxin <=> 3alpha,7alpha-Dihydroxy-5beta-cholestanate + H2O + 2 Oxidized adrenal ferredoxin (R08760, EC 1.14.15.15). Catalysed by cholestanetriol 26-monooxygenase: 101661290.
21) 3alpha,7alpha-Dihydroxy-5beta-cholestanate <=> (25R)-3alpha,7alpha-Dihydroxy-5beta-cholestanoyl-CoA. 3alpha,7alpha-Dihydroxy-5beta-cholestanate + ATP + CoA <=> (25R)-3alpha,7alpha-Dihydroxy-5beta-cholestanoyl-CoA + AMP + Diphosphate (R08738, EC 6.2.1.7). Catalysed by solute carrier family 27 (fatty acid transporter), member 5: SLC27A5.
22) (25R)-3alpha,7alpha-Dihydroxy-5beta-cholestanoyl-CoA <=> (25S)-3alpha,7alpha-Dihydroxy-5beta-cholestanoyl-CoA (R08739, EC 5.1.99.4). Catalysed by alpha-methylacyl-CoA racemase: AMACR.
23) (25S)-3alpha,7alpha-Dihydroxy-5beta-cholestanoyl-CoA <=> (24E)-3alpha,7alpha-Dihydroxy-5beta-cholest-24-enoyl-CoA. Reaction R08740 (ACOX2), as in step 5 of reaction sequence 21.
24) (24E)-3alpha,7alpha-Dihydroxy-5beta-cholest-24-enoyl-CoA <=> (24R,25R)-3alpha,7alpha,24-Trihydroxy-5beta-cholestanoyl-CoA. Reaction R04809 (HSD17B4, 101644420), as in step 6 of reaction sequence 21.
25) (24R,25R)-3alpha,7alpha,24-Trihydroxy-5beta-cholestanoyl-CoA <=> 3alpha,7alpha-Dihydroxy-5beta-24-oxocholestanoyl-CoA. Reaction R04810 (HSD17B4, 101644420), as in step 7 of reaction sequence 21.
26) 3alpha,7alpha-Dihydroxy-5beta-24-oxocholestanoyl-CoA <=> Chenodeoxycholoyl-CoA. Reaction R04811 (SCP2), as in step 8 of reaction sequence 21.
27) Chenodeoxycholoyl-CoA <=> Chenodeoxycholate. Chenodeoxycholate + CoA <=> Chenodeoxycholoyl-CoA + H2O (R03974, EC 3.1.2.27). Catalysed by bile acid-CoA:amino acid N-acyltransferase: 101654639, 101654956; acyl-CoA thioesterase 8: ACOT8.

Reaction sequence 93 (genes listed for only part of it):
1) Acetyl-CoA + Oxaloacetate <=> Citrate. Reaction R00351. No gene is listed for this step.
2) Citrate <=> Isocitrate. Citrate <=> cis-Aconitate + H2O (R01325, EC 4.2.1.3). Catalysed by aconitate hydratase: ACO2 (101649054), ACO1 (101663547). Then: Isocitrate <=> cis-Aconitate + H2O (R01900, EC 4.2.1.3). Catalysed by aconitate hydratase: ACO2, ACO1. Alternatively: Citrate <=> Isocitrate (R01324, EC 4.2.1.3). Catalysed by aconitate hydratase: ACO2, ACO1.
3) Isocitrate <=> 2-Oxoglutarate. Isocitrate + NADP+ <=> Oxalosuccinate + NADPH + H+ (R01899, EC 1.1.1.42). Catalysed by isocitrate dehydrogenase: IDH1 (101649377), IDH2 (101656187). Then: Oxalosuccinate <=> 2-Oxoglutarate + CO2 (R00268, EC 1.1.1.42). Catalysed by isocitrate dehydrogenase: IDH1, IDH2. Alternatively: Isocitrate + NADP+ <=> 2-Oxoglutarate + CO2 + NADPH + H+ (R00267, EC 1.1.1.42). Catalysed by isocitrate dehydrogenase: IDH1, IDH2. Alternatively: Isocitrate + NAD+ <=> 2-Oxoglutarate + CO2 + NADH + H+ (R00709, EC 1.1.1.41). Catalysed by isocitrate dehydrogenase (NAD+): IDH3B (101641992), IDH3G (101655016), 101655094, IDH3A (101655722), 105979441.
4) 2-Oxoglutarate + Enzyme N6-(lipoyl)lysine => [Dihydrolipoyllysine-residue succinyltransferase] S-succinyldihydrolipoyllysine. Reaction R00621 (OGDH, OGDHL), as in step 1 of reaction sequence 31. Then: Reaction R03316 (OGDH, OGDHL), as in step 1 of reaction sequence 31. Alternatively: Reaction R01700 (OGDH, OGDHL), as in step 1 of reaction sequence 31.
5) [Dihydrolipoyllysine-residue succinyltransferase] S-succinyldihydrolipoyllysine => Succinyl-CoA + Enzyme N6-(dihydrolipoyl)lysine. Reaction R02570 (DLST, 101649035), as in step 2 of reaction sequence 31.
6) Enzyme N6-(dihydrolipoyl)lysine <=> Enzyme N6-(lipoyl)lysine. Reaction R07618 (DLD), as in step 7 of reaction sequence 10.
7) Succinyl-CoA <=> Succinate. Reaction R00432 (SUCLG1, SUCLG2, SUCLA2), as in step 4 of reaction sequence 31. Alternatively: Reaction R00727 (SUCLG1, SUCLG2, SUCLA2), as in step 4 of reaction sequence 31.
8) Succinate <=> Fumarate. Reaction R02164 (SDHA, SDHB, SDHC, 101660670, SDHD), as in step 5 of reaction sequence 31.
9) Fumarate <=> (S)-Malate. Reaction R01082 (101648699, FH), as in step 6 of reaction sequence 31.
10) (S)-Malate <=> Oxaloacetate. Reaction R00342 (MDH1, 101645761, MDH2, 105979463), as in step 7 of reaction sequence 31.

Reaction sequence 94 (genes listed for only part of it):
1) D-Ribulose 1,5-bisphosphate <=> 2-Phosphoglycolate + 3-Phospho-D-glycerate. Reaction R03140. No gene is listed for this step.
2) 2-Phosphoglycolate <=> Glycolate. 2-Phosphoglycolate + H2O <=> Glycolate + Orthophosphate (R01334, EC 3.1.3.18). Catalysed by phosphoglycolate phosphatase: PGP (101660878).
3) Glycolate + Oxygen <=> Glyoxylate + Hydrogen peroxide (R00475, EC 1.1.3.15). Catalysed by (S)-2-hydroxy-acid oxidase: HAO2 (101644093), HAO1 (101648308).
4) Hydrogen peroxide => Oxygen. 2 Hydrogen peroxide <=> Oxygen + 2 H2O (R00009, EC 1.11.1.6). Catalysed by catalase: CAT (101653165).
5) From the product of step 3: Glyoxylate + L-Glutamate <=> 2-Oxoglutarate + Glycine. Glycine + 2-Oxoglutarate <=> Glyoxylate + L-Glutamate (R00372, EC 2.6.1.44). Catalysed by alanine-glyoxylate transaminase / (R)-3-amino-2-methylpropionate-pyruvate transaminase: AGXT2 (101663774); alanine-glyoxylate transaminase / serine-glyoxylate transaminase / serine-pyruvate transaminase: AGXT (101663497).
Alternative to step 5: Glyoxylate <=> Glycine. L-Alanine + Glyoxylate <=> Pyruvate + Glycine (R00369, EC 2.6.1.44). Catalysed by alanine-glyoxylate transaminase / (R)-3-amino-2-methylpropionate-pyruvate transaminase: AGXT2; alanine-glyoxylate transaminase / serine-glyoxylate transaminase / serine-pyruvate transaminase: AGXT.
6) Glycine <=> L-Serine. Reaction R00945 (SHMT1, SHMT2), as in step 1 of reaction sequence 39.
7) L-Serine + Glyoxylate <=> Hydroxypyruvate + Glycine (R00588, EC 2.6.1.45). Catalysed by alanine-glyoxylate transaminase / serine-glyoxylate transaminase / serine-pyruvate transaminase: AGXT.
8) Hydroxypyruvate <=> D-Glycerate. D-Glycerate + NAD+ <=> Hydroxypyruvate + NADH + H+ (R01388, EC 1.1.1.81). Catalysed by glyoxylate/hydroxypyruvate reductase: GRHPR (101658912). Alternatively: D-Glycerate + NADP+ <=> Hydroxypyruvate + NADPH + H+ (R01392, EC 1.1.1.79, 1.1.1.81). Catalysed by glyoxylate/hydroxypyruvate reductase: GRHPR.
9) D-Glycerate <=> 3-Phospho-D-glycerate. Reaction R01514. No gene is listed for this step.
10) From the product of step 7: Glycine <=> Ammonia. Reaction R01221 (GLDC, DLD, AMT), as in step 4 of reaction sequence 54.

Reaction sequence 95 (genes listed for only part of it):
1) 1-Phosphatidyl-D-myo-inositol <=> (GlcNAc)1 (Ino-P)1. UDP-N-acetyl-D-glucosamine + 1-Phosphatidyl-D-myo-inositol <=> UDP + G00143 (R05916, EC 2.4.1.198). Catalysed by phosphatidylinositol N-acetylglucosaminyltransferase subunit A: PIGA (101638186); phosphatidylinositol N-acetylglucosaminyltransferase subunit H: PIGH (101650189); phosphatidylinositol N-acetylglucosaminyltransferase subunit C: PIGC (101649185); phosphatidylinositol N-acetylglucosaminyltransferase subunit Q: PIGQ (101649724); phosphatidylinositol N-acetylglucosaminyltransferase subunit P: 115871657; dolichol phosphate-mannose biosynthesis regulatory protein: DPM2 (101643120); phosphatidylinositol N-acetylglucosaminyltransferase subunit Y: PIGY (101659804).
2) (GlcNAc)1 (Ino-P)1 <=> (GlcN)1 (Ino-P)1. G00143 + H2O <=> G00144 + Acetate (R05917, EC 3.5.1.89). Catalysed by N-acetylglucosaminylphosphatidylinositol deacetylase: PIGL (101650245).
3) (GlcN)1 (Ino-P)1 <=> (GlcN)1 (Ino(acyl)-P)1. Reaction R05918. No gene is listed for this step.
4) (GlcN)1 (Ino(acyl)-P)1 <=> (GlcN)1 (Ino(acyl)-P)1 (Man)1. Dolichyl phosphate D-mannose + G00145 <=> Dolichyl phosphate + G00146 (R05919, EC 2.4.1.-). Catalysed by GPI mannosyltransferase 1 subunit M: PIGM (101664411); GPI mannosyltransferase 1 subunit X: PIGX (101654645).
5) (GlcN)1 (Ino(acyl)-P)1 (Man)1 <=> (GlcN)1 (Ino(acyl)-P)1 (Man)2. G00146 + Dolichyl phosphate D-mannose <=> G13128 + Dolichyl phosphate (R12350, EC 2.4.1.-). Catalysed by GPI mannosyltransferase 2: PIGV (101658471).
6) (GlcN)1 (Ino(acyl)-P)1 (Man)2 <=> (GlcN)1 (Ino(acyl)-P)1 (Man)2 (EtN)1 (P)1. G13128 + Phosphatidylethanolamine <=> G00148 + 1,2-Diacyl-sn-glycerol (R12351, EC 2.7.-.-). Catalysed by GPI ethanolamine phosphate transferase 1: 101661810.
7) (GlcN)1 (Ino(acyl)-P)1 (Man)2 (EtN)1 (P)1 <=> (GlcN)1 (Ino(acyl)-P)1 (Man)3 (EtN)1 (P)1. Dolichyl phosphate D-mannose + G00148 <=> Dolichyl phosphate + G00149 (R05922, EC 2.4.1.-). Catalysed by GPI mannosyltransferase 3: PIGB (101640073).
8) (GlcN)1 (Ino(acyl)-P)1 (Man)3 (EtN)1 (P)1 <=> (GlcN)1 (Ino(acyl)-P)1 (Man)3 (EtN)2 (P)2. Phosphatidylethanolamine + G00149 <=> 1,2-Diacyl-sn-glycerol + G13044 (R08107, EC 2.7.-.-). Catalysed by GPI ethanolamine phosphate transferase 2/3 subunit F: PIGF (101645059); GPI ethanolamine phosphate transferase 3 subunit O: PIGO (101651504).
9) (GlcN)1 (Ino(acyl)-P)1 (Man)3 (EtN)2 (P)2 <=> (GlcN)1 (Ino(acyl)-P)1 (Man)3 (EtN)3 (P)3. Phosphatidylethanolamine + G13044 <=> 1,2-Diacyl-sn-glycerol + G13152 (R12702, EC 2.7.-.-). Catalysed by GPI ethanolamine phosphate transferase 2/3 subunit F: PIGF; ethanolamine phosphate transferase 2 subunit G: PIGG (101661255).

Reaction sequence 96 (genes listed for only part of it):
1) Pregnenolone <=> 17alpha-Hydroxypregnenolone. Reaction R03783 (101641397), as in step 1 of reaction sequence 28.
2) 17alpha-Hydroxypregnenolone <=> 17alpha-Hydroxyprogesterone. 17alpha-Hydroxypregnenolone + NAD+ <=> 17alpha-Hydroxyprogesterone + NADH + H+ (R03327, EC 1.1.1.145, 5.3.3.1). Catalysed by 3beta-hydroxy-Delta5-steroid dehydrogenase / steroid Delta-isomerase: HSD3B1.
3) 17alpha-Hydroxyprogesterone <=> 5alpha-Pregnan-17alpha-ol-3,20-dione. 5alpha-Pregnan-17alpha-ol-3,20-dione + NADP+ <=> 17alpha-Hydroxyprogesterone + NADPH + H+ (R13215, EC 1.3.1.22). Catalysed by 3-oxo-5-alpha-steroid 4-dehydrogenase 1: SRD5A1.
4) 5alpha-Pregnan-17alpha-ol-3,20-dione <=> 5alpha-Pregnane-3alpha,17alpha-diol-20-one. Reaction R13216 or R13217. No gene is listed for this step.
5) 5alpha-Pregnane-3alpha,17alpha-diol-20-one <=> Androsterone. 5alpha-Pregnane-3alpha,17alpha-diol-20-one + [Reduced NADPH---hemoprotein reductase] + Oxygen <=> Androsterone + Acetate + [Oxidized NADPH---hemoprotein reductase] + H2O (R13218, EC 1.14.14.32). Catalysed by steroid 17alpha-monooxygenase / 17alpha-hydroxyprogesterone deacetylase: 101641397.
6) Androsterone <=> Androstan-3alpha,17beta-diol. Androstan-3alpha,17beta-diol + NAD+ <=> Androsterone + NADH + H+ (R13039, EC 1.1.1.51, 1.1.1.-). Catalysed by aldo-keto reductase family 1 member C3: 101653259, 101653576; hydroxysteroid 17beta dehydrogenase 11: 101648250. Alternatively: Androsterone + NADPH + H+ <=> Androstan-3alpha,17beta-diol + NADP+ (R13219, EC 1.1.1.51, 1.1.1.64). Catalysed by aldo-keto reductase family 1 member C3: 101653259, 101653576; testosterone 17beta-dehydrogenase (NADP+): HSD17B3.
7) Androstan-3alpha,17beta-diol <=> Dihydrotestosterone. Androstan-3alpha,17beta-diol + NAD+ <=> Dihydrotestosterone + NADH + H+ (R04330, EC 1.1.1.-). Catalysed by 11-cis-retinol dehydrogenase / 3alpha-hydroxysteroid dehydrogenase: RDH5 (101640458); retinol dehydrogenase / 3alpha-hydroxysteroid dehydrogenase: DHRS9 (101642762).

Reaction sequence 97:
1) L-Glutamine <=> Carbamoyl phosphate. 2 ATP + L-Glutamine + HCO3- + H2O <=> 2 ADP + Orthophosphate + L-Glutamate + Carbamoyl phosphate (R00575, EC 6.3.5.5). Catalysed by carbamoyl-phosphate synthase / aspartate carbamoyltransferase / dihydroorotase: CAD (101650987).
2) Carbamoyl phosphate <=> N-Carbamoyl-L-aspartate. Carbamoyl phosphate + L-Aspartate <=> Orthophosphate + N-Carbamoyl-L-aspartate (R01397, EC 2.1.3.2). Catalysed by carbamoyl-phosphate synthase / aspartate carbamoyltransferase / dihydroorotase: CAD.
3) N-Carbamoyl-L-aspartate <=> (S)-Dihydroorotate. (S)-Dihydroorotate + H2O <=> N-Carbamoyl-L-aspartate (R01993, EC 3.5.2.3). Catalysed by carbamoyl-phosphate synthase / aspartate carbamoyltransferase / dihydroorotase: CAD.
4) (S)-Dihydroorotate <=> Orotate. (S)-Dihydroorotate + Quinone <=> Orotate + Hydroquinone (R01868, EC 1.3.5.2). Catalysed by dihydroorotate dehydrogenase: DHODH (101652712).
5) Orotate + 5-Phospho-alpha-D-ribose 1-diphosphate <=> Orotidine 5'-phosphate. Orotidine 5'-phosphate + Diphosphate <=> Orotate + 5-Phospho-alpha-D-ribose 1-diphosphate (R01870, EC 2.4.2.10). Catalysed by uridine monophosphate synthetase: UMPS (101649957).
6) Orotidine 5'-phosphate <=> UMP. Orotidine 5'-phosphate <=> UMP + CO2 (R00965, EC 4.1.1.23). Catalysed by uridine monophosphate synthetase: UMPS.

Reaction sequence 98 (genes listed for only part of it):
1) Propanoyl-CoA <=> Propenoyl-CoA. Electron-transferring flavoprotein + Propanoyl-CoA <=> Reduced electron-transferring flavoprotein + Propenoyl-CoA (R04432, EC 1.3.8.1). Catalysed by butyryl-CoA dehydrogenase: ACADS. Alternatively: Propanoyl-CoA + Oxygen <=> Propenoyl-CoA + Hydrogen peroxide (R12356, EC 1.3.3.6). Catalysed by acyl-CoA oxidase: ACOX1.
2) Propenoyl-CoA <=> 3-Hydroxypropionyl-CoA. 3-Hydroxypropionyl-CoA <=> Propenoyl-CoA + H2O (R03045, EC 4.2.1.17). Catalysed by enoyl-CoA hydratase: ECHS1; enoyl-CoA hydratase / 3-hydroxyacyl-CoA dehydrogenase / 3,2-trans-enoyl-CoA isomerase: EHHADH; enoyl-CoA hydratase / long-chain 3-hydroxyacyl-CoA dehydrogenase: HADHA.
3) 3-Hydroxypropionyl-CoA <=> 3-Hydroxypropanoate. 3-Hydroxypropanoate + CoA <=> 3-Hydroxypropionyl-CoA + H2O (R03158, EC 3.1.2.4). Catalysed by 3-hydroxyisobutyryl-CoA hydrolase: HIBCH (101655423).
4) 3-Hydroxypropanoate <=> 3-Oxopropanoate. Reaction R01608. No gene is listed for this step.
5) 3-Oxopropanoate <=> Acetyl-CoA. 3-Oxopropanoate + CoA + NAD+ <=> Acetyl-CoA + CO2 + NADH + H+ (R00705, EC 1.2.1.18, 1.2.1.27). Catalysed by malonate-semialdehyde dehydrogenase (acetylating) / methylmalonate-semialdehyde dehydrogenase: ALDH6A1 (101664395). Alternatively: 3-Oxopropanoate + CoA + NADP+ <=> Acetyl-CoA + CO2 + NADPH + H+ (R00706, EC 1.2.1.18). Catalysed by malonate-semialdehyde dehydrogenase (acetylating) / methylmalonate-semialdehyde dehydrogenase: ALDH6A1.

Reaction sequence 99 (genes listed for only part of it):
1) Xanthine <=> Urate. Reaction R02103 (XDH), as in step 7 of reaction sequence 16. Alternatively: Reaction R02107 (XDH), as in step 7 of reaction sequence 16.
2) Urate <=> 5-Hydroxyisourate. Urate + Oxygen + H2O <=> 5-Hydroxyisourate + Hydrogen peroxide (R02106, EC 1.7.3.3). Catalysed by urate oxidase: 101645372.
3) 5-Hydroxyisourate <=> 5-Hydroxy-2-oxo-4-ureido-2,5-dihydro-1H-imidazole-5-carboxylate. 5-Hydroxyisourate + H2O <=> 5-Hydroxy-2-oxo-4-ureido-2,5-dihydro-1H-imidazole-5-carboxylate (R06601, EC 3.5.2.17). Catalysed by 5-hydroxyisourate hydrolase: 101652930.
4) 5-Hydroxy-2-oxo-4-ureido-2,5-dihydro-1H-imidazole-5-carboxylate <=> (S)-Allantoin. 5-Hydroxy-2-oxo-4-ureido-2,5-dihydro-1H-imidazole-5-carboxylate <=> (S)-Allantoin + CO2 (R06604, EC 4.1.1.97). Catalysed by 2-oxo-4-hydroxy-4-carboxy-5-ureidoimidazoline decarboxylase: URAD (101657984).
5) (S)-Allantoin <=> Allantoate. Reaction R02425. No gene is listed for this step.
6) Allantoate <=> Urea. Allantoate + H2O <=> (S)-Ureidoglycolate + Urea (R02422, EC 3.5.3.4). Catalysed by allantoicase: ALLC (101664354).

Reaction sequence 100 (genes listed for only part of it):
1) L-Glutamyl-tRNA(Glu) <=> (S)-4-Amino-5-oxopentanoate. Reaction R04109. No gene is listed for this step.
2) (S)-4-Amino-5-oxopentanoate <=> 5-Aminolevulinate. Reaction R02272. No gene is listed for this step.
3) 5-Aminolevulinate <=> Porphobilinogen. Reaction R00036 (ALAD), as in step 2 of reaction sequence 20.
4) Porphobilinogen <=> Hydroxymethylbilane. Reaction R00084 (HMBS), as in step 3 of reaction sequence 20.
5) Hydroxymethylbilane <=> Uroporphyrinogen III. Reaction R03165 (UROS), as in step 4 of reaction sequence 20.
6) Uroporphyrinogen III <=> Coproporphyrinogen III. Reaction R03197 (UROD), as in step 5 of reaction sequence 20.
7) Coproporphyrinogen III <=> Coproporphyrin III. Coproporphyrinogen III + 3 Oxygen <=> Coproporphyrin III + 3 Hydrogen peroxide (R04178, EC 1.3.3.15). Catalysed by protoporphyrinogen/coproporphyrinogen III oxidase: PPOX.
8) Coproporphyrin III <=> Fe-coproporphyrin III. Fe-coproporphyrin III + 2 H+ <=> Coproporphyrin III + Fe2+ (R11329, EC 4.99.1.9). Catalysed by protoporphyrin/coproporphyrin ferrochelatase: FECH.
9) Fe-coproporphyrin III <=> Heme. Reaction R11522. No gene is listed for this step.

Reaction sequence 101 (genes listed for only part of it):
1) [Protein]-L-serine + UDP-N-acetyl-D-galactosamine <=> Tn antigen. UDP-N-acetyl-D-galactosamine + [Protein]-L-serine <=> UDP + Tn antigen (R05907, EC 2.4.1.41). Catalysed by polypeptide N-acetylgalactosaminyltransferase: GALNT17 (101640798), GALNT6 (101641653), GALNT3 (101646571), GALNTL6 (101646923), GALNT15 (101649283), GALNTL5 (101649486), GALNT8 (101649901), GALNT16 (101653302), GALNT18 (101653493), GALNT9 (101653882), GALNT2 (101654845), GALNT5 (101657094), GALNT12 (101658067), GALNT10 (101658511), GALNT14 (101659454), GALNT13 (101659922), GALNT7 (101660286), GALNT1 (101663507), GALNT11 (101664223), 105978413.
2) Tn antigen <=> Thomsen-Friedenreich antigen. UDP-D-galactose + Tn antigen <=> UDP + Thomsen-Friedenreich antigen (R05908, EC 2.4.1.122). Catalysed by glycoprotein-N-acetylgalactosamine 3-beta-galactosyltransferase: C1GALT1 (101652924); C1GALT1-specific chaperone 1: C1GALT1C1L (101649146), C1GALT1C1 (101660497).
3) Thomsen-Friedenreich antigen <=> (Gal)1 (GalNAc)1 (GlcNAc)1 (Ser/Thr)1. UDP-N-acetyl-D-glucosamine + Thomsen-Friedenreich antigen <=> UDP + G00025 (R05912, EC 2.4.1.102). Catalysed by beta-1,3-galactosyl-O-glycosyl-glycoprotein beta-1,6-N-acetylglucosaminyltransferase: GCNT1 (101646097); N-acetylglucosaminyltransferase 3, mucin type: GCNT3 (101642064); beta-1,6-N-acetylglucosaminyltransferase 4: GCNT4 (101655344).
4) From the product of step 1: Tn antigen <=> (GalNAc)1 (GlcNAc)1 (Ser/Thr)1. Reaction R05909. No gene is listed for this step.
5) (GalNAc)1 (GlcNAc)1 (Ser/Thr)1 <=> (GalNAc)1 (GlcNAc)2 (Ser/Thr)1. UDP-N-acetyl-D-glucosamine + G00028 <=> UDP + G00029 (R05915, EC 2.4.1.148). Catalysed by N-acetylglucosaminyltransferase 3, mucin type: GCNT3.
6) From the product of step 1: Tn antigen <=> (GalNAc)1 (GlcNAc)1 (Ser/Thr)1. UDP-N-acetyl-D-glucosamine + Tn antigen <=> UDP + G00031 (R05910, EC 2.4.1.102). Catalysed by beta-1,3-galactosyl-O-glycosyl-glycoprotein beta-1,6-N-acetylglucosaminyltransferase: GCNT1.

Reaction sequence 102 (genes listed for only part of it):
1) L-Aspartate <=> Iminoaspartate. L-Aspartate + NAD+ <=> Iminoaspartate + NADH + H+ (R07410, EC 1.4.1.21). Catalysed by aspartate dehydrogenase: ASPDH (101664264). Alternatively: L-Aspartate + NADP+ <=> Iminoaspartate + NADPH + H+ (R07407, EC 1.4.1.21). Catalysed by aspartate dehydrogenase: ASPDH.
2) Iminoaspartate <=> Quinolinate. Reaction R04292. No gene is listed for this step.
3) Quinolinate <=> Nicotinate D-ribonucleotide. Reaction R03348 (QPRT), as in step 7 of reaction sequence 22.
4) Nicotinate D-ribonucleotide <=> Deamino-NAD+. Reaction R03005 (NMNAT3, NMNAT1, NMNAT2), as in step 8 of reaction sequence 22.
5) Deamino-NAD+ <=> NAD+. Reaction R00257 (NADSYN1), as in step 9 of reaction sequence 22.

Reaction sequence 103:
1) Octanoyl-[acp] <=> [Lipoyl-carrier protein E2]-N6-octanoyl-L-lysine. Octanoyl-[acp] + Lipoyl-carrier protein E2 <=> [Lipoyl-carrier protein E2]-N6-octanoyl-L-lysine + Acyl-carrier protein (R12427, EC 2.3.1.181). Catalysed by lipoyltransferase 1: LIPT1.
2) [Lipoyl-carrier protein E2]-N6-octanoyl-L-lysine <=> Enzyme N6-(dihydrolipoyl)lysine. [Lipoyl-carrier protein E2]-N6-octanoyl-L-lysine + [Fe-S] cluster scaffold protein carrying a [4Fe-4S]2+ cluster + 2 S-Adenosyl-L-methionine + 2 Reduced [2Fe-2S] ferredoxin + 8 H+ <=> Enzyme N6-(dihydrolipoyl)lysine + [Fe-S] cluster scaffold protein + 2 Hydrogen sulfide + 4 Fe2+ + 2 L-Methionine + 2 5'-Deoxyadenosine + 2 Oxidized [2Fe-2S] ferredoxin (R12423, EC 2.8.1.8). Catalysed by lipoyl synthase: LIAS.
3) From the substrate of step 1: Octanoyl-[acp] <=> [Glycine cleavage system H]-N6-octanoyl-L-lysine. Reaction R12428 (LIPT2), as in step 1 of reaction sequence 80.
4) [Glycine cleavage system H]-N6-octanoyl-L-lysine <=> Dihydrolipoylprotein. Reaction R12424 (LIAS), as in step 2 of reaction sequence 80.

Reaction sequence 104 (genes listed for only part of it):
1) L-Tryptophan <=> 5-Hydroxy-L-tryptophan. Tetrahydrobiopterin + L-Tryptophan + Oxygen <=> 5-Hydroxy-L-tryptophan + Dihydrobiopterin + H2O (R01814, EC 1.14.16.4). Catalysed by tryptophan 5-monooxygenase: TPH2 (101652906), TPH1 (101664474).
2) 5-Hydroxy-L-tryptophan <=> Serotonin. 5-Hydroxy-L-tryptophan <=> Serotonin + CO2 (R02701, EC 4.1.1.28). Catalysed by aromatic-L-amino-acid/L-tryptophan decarboxylase: DDC.
3) Serotonin <=> N-Acetylserotonin. Acetyl-CoA + Serotonin <=> CoA + N-Acetylserotonin (R02911, EC 2.3.1.87). Catalysed by arylalkylamine N-acetyltransferase: AANAT (101656083).
4) N-Acetylserotonin <=> Melatonin. Reaction R03130. No gene is listed for this step.

Reaction sequence 105 (genes listed for only part of it):
1) Progesterone <=> 11-Deoxycorticosterone. Progesterone + [Reduced NADPH---hemoprotein reductase] + Oxygen <=> 11-Deoxycorticosterone + [Oxidized NADPH---hemoprotein reductase] + H2O (R02213, EC 1.14.14.16). Catalysed by steroid 21-monooxygenase: 101645438.
2) 11-Deoxycorticosterone <=> Corticosterone. 11-Deoxycorticosterone + 2 Reduced ferredoxin + Oxygen + 2 H+ <=> Corticosterone + 2 Oxidized ferredoxin + H2O (R03851, EC 1.14.15.4). Catalysed by steroid 11beta-monooxygenase: 101664498.
3) Corticosterone <=> 18-Hydroxycorticosterone. Reaction R03262. No gene is listed for this step.
4) 18-Hydroxycorticosterone <=> Aldosterone. Reaction R03263. No gene is listed for this step.

Reaction sequence 106 (genes listed for only part of it):
1) Phosphatidate <=> CDP-diacylglycerol. CTP + Phosphatidate <=> Diphosphate + CDP-diacylglycerol (R01799, EC 2.7.7.41). Catalysed by phosphatidate cytidylyltransferase: CDS2 (101651217), CDS1 (101653233).
2) CDP-diacylglycerol <=> Phosphatidylserine. Reaction R01800. No gene is listed for this step.
3) Phosphatidylserine <=> Phosphatidylethanolamine. Phosphatidylserine <=> Phosphatidylethanolamine + CO2 (R02055, EC 4.1.1.65). Catalysed by phosphatidylserine decarboxylase: PISD (101658543).

Further reactions:
Obtusifoliol <=> 4alpha-Methyl-5alpha-ergosta-8,14,24(28)-trien-3beta-ol. Obtusifoliol + 3 [Reduced NADPH---hemoprotein reductase] + 3 Oxygen <=> 4alpha-Methyl-5alpha-ergosta-8,14,24(28)-trien-3beta-ol + Formate + 3 [Oxidized NADPH---hemoprotein reductase] + 4 H2O (R05731, EC 1.14.14.154). Catalysed by sterol 14alpha-demethylase: 101643704.
4alpha-Methyl-5alpha-ergosta-8,14,24(28)-trien-3beta-ol <=> 4alpha-Methylfecosterol. 4alpha-Methyl-5alpha-ergosta-8,14,24(28)-trien-3beta-ol + NADPH + H+ <=> 4alpha-Methylfecosterol + NADP+ (R07483, EC 1.3.1.70). Catalysed by Delta14-sterol reductase: TM7SF2.
4alpha-Methylfecosterol <=> 24-Methylenelophenol (R07484, EC 5.3.3.5). Catalysed by cholestenol Delta-isomerase: EBP, 105979671.
Delta7-Avenasterol <=> 5-Dehydroavenasterol. Delta7-Avenasterol + 2 Ferrocytochrome b5 + Oxygen + 2 H+ <=> 5-Dehydroavenasterol + 2 Ferricytochrome b5 + 2 H2O (R07486, EC 1.14.19.20). Catalysed by Delta7-sterol 5-desaturase: SC5D.
5-Dehydroavenasterol <=> Isofucosterol (R07487, EC 1.3.1.21). Catalysed by 7-dehydrocholesterol reductase: DHCR7.
Isofucosterol <=> beta-Sitosterol. Isofucosterol + NADPH + H+ <=> beta-Sitosterol + NADP+ (R07488, EC 1.3.1.-). Catalysed by Delta24-sterol reductase: DHCR24.
Episterol <=> 5-Dehydroepisterol. Episterol + 2 Ferrocytochrome b5 + Oxygen + 2 H+ <=> 5-Dehydroepisterol + 2 Ferricytochrome b5 + 2 H2O (R07491, EC 1.14.19.20). Catalysed by Delta7-sterol 5-desaturase: SC5D.
5-Dehydroepisterol <=> 24-Methylenecholesterol (R07492, EC 1.3.1.21). Catalysed by 7-dehydrocholesterol reductase: DHCR7.
24-Methylenecholesterol <=> Campesterol. 24-Methylenecholesterol + NADPH + H+ <=> Campesterol + NADP+ (R07493, EC 1.3.1.-). Catalysed by Delta24-sterol reductase: DHCR24.
(3S)-Citramalyl-CoA <=> Acetyl-CoA + Pyruvate (R00237, EC 4.1.3.25). Catalysed by (S)-citramalyl-CoA lyase: CLYBL (101657205).
OPC8-CoA <=> trans-2-Enoyl-OPC8-CoA. OPC8-CoA + FAD <=> trans-2-Enoyl-OPC8-CoA + FADH2 (R07888, EC 1.3.3.6). Catalysed by acyl-CoA oxidase: ACOX1.
3-Oxo-OPC8-CoA <=> OPC6-CoA. OPC6-CoA + Acetyl-CoA <=> CoA + 3-Oxo-OPC8-CoA (R07891, EC 2.3.1.16). Catalysed by acetyl-CoA acyltransferase 1: ACAA1.
OPC6-CoA <=> trans-2-Enoyl-OPC6-CoA. OPC6-CoA + FAD <=> trans-2-Enoyl-OPC6-CoA + FADH2 (R07892, EC 1.3.3.6). Catalysed by acyl-CoA oxidase: ACOX1.
3-Oxo-OPC6-CoA <=> OPC4-CoA. OPC4-CoA + Acetyl-CoA <=> CoA + 3-Oxo-OPC6-CoA (R07895, EC 2.3.1.16). Catalysed by acetyl-CoA acyltransferase 1: ACAA1.

The pathway described above: Metabolic pathways - Echinops telfairi (small Madagascar hedgehog)
KEGG pathway etf01100
